Peptide metabolism in Bifidobacterium bifidum BGN4
Subsystem of AGORA2 Bifidobacterium bifidum BGN4, a genome-scale metabolic model of Bifidobacterium bifidum BGN4, version 2.01. It holds 18 reactions and 3 genes.

1. Hydrolysis of L-alanyl-L-aspartate (ALAASP1c), EC 3.4.11.23
   L-alanyl-L-aspartate + H2O <-> L-alanine + L-aspartate  (cytosol)
   Genes: 484020.6.peg.1153 or 484020.6.peg.425 or 484020.6.peg.1153 or 484020.6.peg.1379
   MetaNetX MNXR63966

2. Hydrolysis of L-alanyl-L-glutamine (ALAGLN1c), EC 3.4.11.23
   L-alanyl-L-glutamine + H2O <-> L-alanine + L-glutamine  (cytosol)
   Genes: 484020.6.peg.1153 or 484020.6.peg.425 or 484020.6.peg.1153 or 484020.6.peg.1379
   MetaNetX MNXR63967

3. Hydrolysis of L-alanyl-L-glutamate (ALAGLU1c), EC 3.4.11.23
   L-alanyl-L-glutamate + H2O <-> L-alanine + L-glutamate  (cytosol)
   Genes: 484020.6.peg.1153 or 484020.6.peg.425 or 484020.6.peg.1153 or 484020.6.peg.1379
   MetaNetX MNXR46338

4. Hydrolysis of L-alanylglycine (ALAGLY1c), EC 3.4.11.23
   L-alanylglycine + H2O <-> L-alanine + Glycine  (cytosol)
   Genes: 484020.6.peg.1153 or 484020.6.peg.425 or 484020.6.peg.1153 or 484020.6.peg.1379
   MetaNetX MNXR63968

5. Hydrolysis of L-alanyl-L-histidine (ALAHIS1c), EC 3.4.11.23
   L-alanyl-L-histidine + H2O <-> L-alanine + L-histidine  (cytosol)
   Genes: 484020.6.peg.1153 or 484020.6.peg.425 or 484020.6.peg.1153 or 484020.6.peg.1379
   MetaNetX MNXR63969

6. Hydrolysis of L-alanyl-L-leucine (ALALEU1c), EC 3.4.11.23
   L-alanyl-L-leucine + H2O <-> L-alanine + L-leucine  (cytosol)
   Genes: 484020.6.peg.1153 or 484020.6.peg.425 or 484020.6.peg.1153 or 484020.6.peg.1379
   MetaNetX MNXR14387

7. Hydrolysis of L-alanyl-L-threonine (ALATHR1c), EC 3.4.11.23
   L-alanyl-L-threonine + H2O <-> L-alanine + L-threonine  (cytosol)
   Genes: 484020.6.peg.1153 or 484020.6.peg.425 or 484020.6.peg.1153 or 484020.6.peg.1379
   MetaNetX MNXR80879

8. Hydrolysis of L-methionyl-L-alanine (METALA1c), EC 3.4.11.23
   H2O + L-methionyl-L-alanine <-> L-alanine + L-methionine  (cytosol)
   Genes: 484020.6.peg.1379 or 484020.6.peg.425 or 484020.6.peg.1153 or 484020.6.peg.1153
   MetaNetX MNXR80876

9. Hydrolysis of Glycyl-L-methionine (GLYMET1c), EC 3.4.11.23
   Glycyl-L-methionine + H2O <-> Glycine + L-methionine  (cytosol)
   Genes: 484020.6.peg.1153 or 484020.6.peg.425 or 484020.6.peg.1153 or 484020.6.peg.1379
   MetaNetX MNXR63965

10. Hydrolysis of Glycyl-L-asparagine (GLYASN1c), EC 3.4.11.23
   Glycyl-L-asparagine + H2O <-> L-asparagine + Glycine  (cytosol)
   Genes: 484020.6.peg.1153 or 484020.6.peg.425 or 484020.6.peg.1153 or 484020.6.peg.1379
   MetaNetX MNXR63971

11. Hydrolysis of Glycyl-L-aspartate (GLYASP1c), EC 3.4.11.23
   Glycyl-L-aspartate + H2O <-> L-aspartate + Glycine  (cytosol)
   Genes: 484020.6.peg.1153 or 484020.6.peg.425 or 484020.6.peg.1153 or 484020.6.peg.1379
   MetaNetX MNXR63975

12. Hydrolysis of Glycyl-L-glutamine (GLYGLN1c), EC 3.4.11.23
   Glycyl-L-glutamine + H2O <-> L-glutamine + Glycine  (cytosol)
   Genes: 484020.6.peg.1153 or 484020.6.peg.425 or 484020.6.peg.1153 or 484020.6.peg.1379
   MetaNetX MNXR63972

13. Hydrolysis of Glycyl-L-glutamate (GLYGLU1c), EC 3.4.11.23
   Glycyl-L-glutamate + H2O <-> L-glutamate + Glycine  (cytosol)
   Genes: 484020.6.peg.1153 or 484020.6.peg.425 or 484020.6.peg.1153 or 484020.6.peg.1379
   MetaNetX MNXR63973

14. Hydrolysis of Glycylleucine (GLYLEUHYDROc), EC 3.4.11.2
   Glycylleucine + H2O <-> Glycine + L-leucine  (cytosol)
   Genes: 484020.6.peg.1153 or 484020.6.peg.425 or 484020.6.peg.1153 or 484020.6.peg.1379
   MetaNetX MNXR100349

15. Hydrolysis of Glycylphenylalanine (GLYPHEHYc), EC 3.4.11.2
   Glycylphenylalanine + H2O <-> Glycine + L-phenylalanine  (cytosol)
   Genes: 484020.6.peg.1153 or 484020.6.peg.425 or 484020.6.peg.1153 or 484020.6.peg.1379
   MetaNetX MNXR100357

16. Hydrolysis of Prolylglycine (GLYPROPRO1c), EC 3.4.13.18
   Glycylproline + H2O <-> Glycine + L-proline  (cytosol)
   Genes: 484020.6.peg.1153 or 484020.6.peg.425 or 484020.6.peg.1153 or 484020.6.peg.1379
   MetaNetX MNXR100360

17. Hydrolysis of Glycyl-L-tyrosine (GLYTYR1c), EC 3.4.11.23
   Glycyl-L-tyrosine + H2O <-> Glycine + L-tyrosine  (cytosol)
   Genes: 484020.6.peg.1153 or 484020.6.peg.425 or 484020.6.peg.1153 or 484020.6.peg.1379
   MetaNetX MNXR29607

18. Gly-Cys aminopeptidase (AMPTASEGC)
   Gly-Cys + H2O -> L-cysteine + Glycine  (cytosol)
   Genes: 484020.6.peg.1153 or 484020.6.peg.425 or 484020.6.peg.1153 or 484020.6.peg.1379
   MetaNetX MNXR29604